A KEGG organism pathway
Organism: Burkholderia pseudomallei MSHR511 (Prokaryotes > Bacteria > Betaproteobacteria > Burkholderia)
Genes are placed on KEGG's reference pathway by orthology. The organism may not use every step.

Reaction sequence 1
1) Hydroxyproline <=> cis-4-Hydroxy-D-proline (R03296, EC 5.1.1.8). Catalysed by 4-hydroxyproline epimerase: BBQ_5867.
2) cis-4-Hydroxy-D-proline => 1-Pyrroline-4-hydroxy-2-carboxylate. cis-4-Hydroxy-D-proline + Acceptor <=> 1-Pyrroline-4-hydroxy-2-carboxylate + Reduced acceptor (R11428, EC 1.5.99.-). Catalysed by D-hydroxyproline dehydrogenase subunit beta: BBQ_5866; D-hydroxyproline dehydrogenase subunit alpha: BBQ_5864; D-hydroxyproline dehydrogenase subunit gamma: BBQ_5865.
3) 1-Pyrroline-4-hydroxy-2-carboxylate => 2,5-Dioxopentanoate. 1-Pyrroline-4-hydroxy-2-carboxylate + H2O <=> 2,5-Dioxopentanoate + Ammonia (R02280, EC 3.5.4.22). Catalysed by 1-pyrroline-4-hydroxy-2-carboxylate deaminase: BBQ_5868.
4) 2,5-Dioxopentanoate => 2-Oxoglutarate. 2,5-Dioxopentanoate + NADP+ + H2O <=> 2-Oxoglutarate + NADPH + H+ (R00264, EC 1.2.1.26). Catalysed by 2,5-dioxopentanoate dehydrogenase: BBQ_5870, BBQ_3710.

Further reactions
* D-Ornithine <=> 5-Amino-2-oxopentanoic acid. D-Ornithine + 2-Oxo acid <=> 5-Amino-2-oxopentanoic acid + D-Amino acid (R02459, EC 2.6.1.21). Catalysed by D-alanine transaminase: BBQ_3000.
* D-Arginine <=> 5-Guanidino-2-oxopentanoate. D-Arginine + 2-Oxo acid <=> 5-Guanidino-2-oxopentanoate + D-Amino acid (R02924, EC 2.6.1.21). Catalysed by D-alanine transaminase: BBQ_3000.
* L-Alanine <=> D-Alanine (R00401, EC 5.1.1.1). Catalysed by alanine racemase: alr (BBQ_5481), alr (BBQ_1157).
* D-Alanine <=> Pyruvate. D-Alanine + 2-Oxoglutarate <=> Pyruvate + D-Glutamate (R01148, EC 2.6.1.21). Catalysed by D-alanine transaminase: BBQ_3000.
* D-Alanine => D-Alanyl-D-alanine. ATP + 2 D-Alanine <=> ADP + Orthophosphate + D-Alanyl-D-alanine (R01150, EC 6.3.2.4). Catalysed by D-alanine-D-alanine ligase: BBQ_278.
* D-Alanine <=> Pyruvate. D-Amino acid + Pyruvate <=> 2-Oxo acid + D-Alanine (R01344, EC 2.6.1.21). Catalysed by D-alanine transaminase: BBQ_3000.
* D-Glutamine => D-Glutamate. D-Glutamine + H2O <=> D-Glutamate + Ammonia (R01579, EC 3.5.1.2). Catalysed by glutaminase: glsA (BBQ_5567).
* D-Glutamate => UDP-N-acetylmuramoyl-L-alanyl-D-glutamate. ATP + UDP-N-acetylmuramoyl-L-alanine + D-Glutamate <=> ADP + Orthophosphate + UDP-N-acetylmuramoyl-L-alanyl-D-glutamate (R02783, EC 6.3.2.9). Catalysed by UDP-N-acetylmuramoylalanine--D-glutamate ligase: murD (BBQ_274).
* D-Glutamate => N-Acetyl-D-glutamate. D-Glutamate + Acetyl-CoA <=> N-Acetyl-D-glutamate + CoA (R13096, EC 2.3.1.-). Catalysed by D-glutamate N-acetyltransferase: BBQ_2688.
* L-Glutamate <=> D-Glutamate (R00260, EC 5.1.1.3). Catalysed by glutamate racemase: murI (BBQ_5822).
* D-Serine <=> Pyruvate. D-Serine <=> Pyruvate + Ammonia (R00221, EC 4.3.1.18). Catalysed by D-serine dehydratase: BBQ_2799, dsdA (BBQ_3996).
* D-Phenylalanine => Phenylpyruvate. D-Phenylalanine + H2O + Quinone <=> Phenylpyruvate + Ammonia + Hydroquinone (R01374, EC 1.4.5.1). Catalysed by D-amino-acid dehydrogenase: BBQ_6060, BBQ_806.
* D-Phenylalanine <=> Phenylpyruvate. D-Phenylalanine + 2-Oxoglutarate <=> Phenylpyruvate + D-Glutamate (R01582, EC 2.6.1.21). Catalysed by D-alanine transaminase: BBQ_3000.
* D-Cysteine => Pyruvate. D-Cysteine + H2O <=> Hydrogen sulfide + Ammonia + Pyruvate (R01874, EC 4.4.1.15). Catalysed by D-cysteine desulfhydrase: dcyD (BBQ_696), BBQ_4977.
* LL-2,6-Diaminoheptanedioate <=> meso-2,6-Diaminoheptanedioate (R02735, EC 5.1.1.7). Catalysed by diaminopimelate epimerase: dapF (BBQ_3221).
* meso-2,6-Diaminoheptanedioate => L-Lysine. meso-2,6-Diaminoheptanedioate <=> L-Lysine + CO2 (R00451, EC 4.1.1.20). Catalysed by diaminopimelate decarboxylase: lysA (BBQ_117), BBQ_5897, BBQ_2921.
* D-Lysine => 6-Amino-2-oxohexanoate. D-Lysine + 2-Oxo acid <=> 6-Amino-2-oxohexanoate + D-Amino acid (R02851, EC 2.6.1.21). Catalysed by D-alanine transaminase: BBQ_3000.

Name of this pathway: D-Amino acid metabolism - Burkholderia pseudomallei MSHR511
KEGG pathway bpsm00470
Class: Metabolism > Metabolism of other amino acids

Modules complete in this genome
* Hydroxyproline degradation, trans-4-hydroxy-L-proline => 2-oxoglutarate (M00948)
